A KEGG organism pathway
Organism: Salmonella enterica subsp. enterica serovar Paratyphi C (Prokaryotes > Bacteria > Enterobacteria > Salmonella) (part 1 of 10)
Derived from the reference map by orthology, which does not show that the pathway is active here.

Reaction sequence 1
Step 1: Acetyl-[acyl-carrier protein] + Malonyl-[acyl-carrier protein] <=> Acetoacetyl-[acp]. Acetyl-[acyl-carrier protein] + Malonyl-[acyl-carrier protein] <=> Acetoacetyl-[acp] + CO2 + Acyl-carrier protein (R04355, EC 2.3.1.179, 2.3.1.41). Catalysed by 3-oxoacyl-[acyl-carrier-protein] synthase I: fabB (SPC_1327); 3-oxoacyl-[acyl-carrier-protein] synthase II: fabF (SPC_2551).
Step 2: Acetoacetyl-[acp] <=> (3R)-3-Hydroxybutanoyl-[acyl-carrier protein]. (3R)-3-Hydroxybutanoyl-[acyl-carrier protein] + NADP+ <=> Acetoacetyl-[acp] + NADPH + H+ (R04533, EC 1.1.1.100). Catalysed by 3-oxoacyl-[acyl-carrier protein] reductase: fabG (SPC_2553).
Step 3: (3R)-3-Hydroxybutanoyl-[acyl-carrier protein] <=> But-2-enoyl-[acyl-carrier protein]. (3R)-3-Hydroxybutanoyl-[acyl-carrier protein] <=> But-2-enoyl-[acyl-carrier protein] + H2O (R04428, EC 4.2.1.59). Catalysed by 3-hydroxyacyl-[acyl-carrier protein] dehydratase / trans-2-decenoyl-[acyl-carrier protein] isomerase: fabA (SPC_2682); 3-hydroxyacyl-[acyl-carrier-protein] dehydratase: fabZ (SPC_0243).
Step 4: But-2-enoyl-[acyl-carrier protein] <=> Butyryl-[acp]. Butyryl-[acp] + NAD+ <=> But-2-enoyl-[acyl-carrier protein] + NADH + H+ (R04429, EC 1.3.1.9). Catalysed by enoyl-[acyl-carrier protein] reductase I: fabI (SPC_2032). Alternatively: Butyryl-[acp] + NADP+ <=> But-2-enoyl-[acyl-carrier protein] + NADPH + H+ (R04430, EC 1.3.1.10). Catalysed by enoyl-[acyl-carrier protein] reductase I: fabI.
Step 5: Butyryl-[acp] + Malonyl-[acyl-carrier protein] <=> 3-Oxohexanoyl-[acp]. Butyryl-[acp] + Malonyl-[acyl-carrier protein] <=> 3-Oxohexanoyl-[acp] + CO2 + Acyl-carrier protein (R04952, EC 2.3.1.179, 2.3.1.41). Catalysed by 3-oxoacyl-[acyl-carrier-protein] synthase I: fabB; 3-oxoacyl-[acyl-carrier-protein] synthase II: fabF.
Step 6: 3-Oxohexanoyl-[acp] <=> (3R)-3-Hydroxyhexanoyl-[acyl-carrier protein]. (3R)-3-Hydroxyhexanoyl-[acyl-carrier protein] + NADP+ <=> 3-Oxohexanoyl-[acp] + NADPH + H+ (R04953, EC 1.1.1.100). Catalysed by 3-oxoacyl-[acyl-carrier protein] reductase: fabG.
Step 7: (3R)-3-Hydroxyhexanoyl-[acyl-carrier protein] <=> trans-Hex-2-enoyl-[acp]. (3R)-3-Hydroxyhexanoyl-[acyl-carrier protein] <=> trans-Hex-2-enoyl-[acp] + H2O (R04954, EC 4.2.1.59). Catalysed by 3-hydroxyacyl-[acyl-carrier protein] dehydratase / trans-2-decenoyl-[acyl-carrier protein] isomerase: fabA; 3-hydroxyacyl-[acyl-carrier-protein] dehydratase: fabZ.
Step 8: trans-Hex-2-enoyl-[acp] <=> Hexanoyl-[acp]. Hexanoyl-[acp] + NAD+ <=> trans-Hex-2-enoyl-[acp] + NADH + H+ (R04955, EC 1.3.1.9). Catalysed by enoyl-[acyl-carrier protein] reductase I: fabI. Alternatively: Hexanoyl-[acp] + NADP+ <=> trans-Hex-2-enoyl-[acp] + NADPH + H+ (R04956, EC 1.3.1.10). Catalysed by enoyl-[acyl-carrier protein] reductase I: fabI.
Step 9: Hexanoyl-[acp] + Malonyl-[acyl-carrier protein] <=> 3-Oxooctanoyl-[acp]. Hexanoyl-[acp] + Malonyl-[acyl-carrier protein] <=> 3-Oxooctanoyl-[acp] + CO2 + Acyl-carrier protein (R04957, EC 2.3.1.179, 2.3.1.41). Catalysed by 3-oxoacyl-[acyl-carrier-protein] synthase I: fabB; 3-oxoacyl-[acyl-carrier-protein] synthase II: fabF.
Step 10: 3-Oxooctanoyl-[acp] <=> (3R)-3-Hydroxyoctanoyl-[acyl-carrier protein]. (3R)-3-Hydroxyoctanoyl-[acyl-carrier protein] + NADP+ <=> 3-Oxooctanoyl-[acp] + NADPH + H+ (R04536, EC 1.1.1.100). Catalysed by 3-oxoacyl-[acyl-carrier protein] reductase: fabG.
Step 11: (3R)-3-Hydroxyoctanoyl-[acyl-carrier protein] <=> trans-Oct-2-enoyl-[acp]. (3R)-3-Hydroxyoctanoyl-[acyl-carrier protein] <=> trans-Oct-2-enoyl-[acp] + H2O (R04537, EC 4.2.1.59). Catalysed by 3-hydroxyacyl-[acyl-carrier protein] dehydratase / trans-2-decenoyl-[acyl-carrier protein] isomerase: fabA; 3-hydroxyacyl-[acyl-carrier-protein] dehydratase: fabZ.
Step 12: trans-Oct-2-enoyl-[acp] <=> Octanoyl-[acp]. Octanoyl-[acp] + NAD+ <=> trans-Oct-2-enoyl-[acp] + NADH + H+ (R04958, EC 1.3.1.9). Catalysed by enoyl-[acyl-carrier protein] reductase I: fabI. Alternatively: Octanoyl-[acp] + NADP+ <=> trans-Oct-2-enoyl-[acp] + NADPH + H+ (R04959, EC 1.3.1.10). Catalysed by enoyl-[acyl-carrier protein] reductase I: fabI.
Step 13: Octanoyl-[acp] + Malonyl-[acyl-carrier protein] <=> 3-Oxodecanoyl-[acp]. Octanoyl-[acp] + Malonyl-[acyl-carrier protein] <=> 3-Oxodecanoyl-[acp] + CO2 + Acyl-carrier protein (R04960, EC 2.3.1.179, 2.3.1.41). Catalysed by 3-oxoacyl-[acyl-carrier-protein] synthase I: fabB; 3-oxoacyl-[acyl-carrier-protein] synthase II: fabF.
Step 14: 3-Oxodecanoyl-[acp] <=> (3R)-3-Hydroxydecanoyl-[acyl-carrier protein]. (3R)-3-Hydroxydecanoyl-[acyl-carrier protein] + NADP+ <=> 3-Oxodecanoyl-[acp] + NADPH (R04534, EC 1.1.1.100). Catalysed by 3-oxoacyl-[acyl-carrier protein] reductase: fabG.
Step 15: (3R)-3-Hydroxydecanoyl-[acyl-carrier protein] <=> trans-Dec-2-enoyl-[acp]. (3R)-3-Hydroxydecanoyl-[acyl-carrier protein] <=> trans-Dec-2-enoyl-[acp] + H2O (R04535, EC 4.2.1.59). Catalysed by 3-hydroxyacyl-[acyl-carrier protein] dehydratase / trans-2-decenoyl-[acyl-carrier protein] isomerase: fabA; 3-hydroxyacyl-[acyl-carrier-protein] dehydratase: fabZ.
Step 16: trans-Dec-2-enoyl-[acp] <=> Decanoyl-[acp]. Decanoyl-[acp] + NAD+ <=> trans-Dec-2-enoyl-[acp] + NADH + H+ (R04961, EC 1.3.1.9). Catalysed by enoyl-[acyl-carrier protein] reductase I: fabI. Alternatively: Decanoyl-[acp] + NADP+ <=> trans-Dec-2-enoyl-[acp] + NADPH + H+ (R04962, EC 1.3.1.10). Catalysed by enoyl-[acyl-carrier protein] reductase I: fabI.
Step 17: Decanoyl-[acp] + Malonyl-[acyl-carrier protein] <=> 3-Oxododecanoyl-[acp]. Decanoyl-[acp] + Malonyl-[acyl-carrier protein] <=> 3-Oxododecanoyl-[acp] + CO2 + Acyl-carrier protein (R04963, EC 2.3.1.179, 2.3.1.41). Catalysed by 3-oxoacyl-[acyl-carrier-protein] synthase I: fabB; 3-oxoacyl-[acyl-carrier-protein] synthase II: fabF.
Step 18: 3-Oxododecanoyl-[acp] <=> (3R)-3-Hydroxydodecanoyl-[acyl-carrier protein]. (3R)-3-Hydroxydodecanoyl-[acyl-carrier protein] + NADP+ <=> 3-Oxododecanoyl-[acp] + NADPH + H+ (R04964, EC 1.1.1.100). Catalysed by 3-oxoacyl-[acyl-carrier protein] reductase: fabG.
Step 19: (3R)-3-Hydroxydodecanoyl-[acyl-carrier protein] <=> trans-Dodec-2-enoyl-[acp]. (3R)-3-Hydroxydodecanoyl-[acyl-carrier protein] <=> trans-Dodec-2-enoyl-[acp] + H2O (R04965, EC 4.2.1.59). Catalysed by 3-hydroxyacyl-[acyl-carrier protein] dehydratase / trans-2-decenoyl-[acyl-carrier protein] isomerase: fabA; 3-hydroxyacyl-[acyl-carrier-protein] dehydratase: fabZ.
Step 20: trans-Dodec-2-enoyl-[acp] <=> Dodecanoyl-[acyl-carrier protein]. Dodecanoyl-[acyl-carrier protein] + NAD+ <=> trans-Dodec-2-enoyl-[acp] + NADH + H+ (R04724, EC 1.3.1.9). Catalysed by enoyl-[acyl-carrier protein] reductase I: fabI. Alternatively: Dodecanoyl-[acyl-carrier protein] + NADP+ <=> trans-Dodec-2-enoyl-[acp] + NADPH + H+ (R04725, EC 1.3.1.10). Catalysed by enoyl-[acyl-carrier protein] reductase I: fabI.
Step 21: Dodecanoyl-[acyl-carrier protein] + Malonyl-[acyl-carrier protein] <=> 3-Oxotetradecanoyl-[acp]. Dodecanoyl-[acyl-carrier protein] + Malonyl-[acyl-carrier protein] <=> 3-Oxotetradecanoyl-[acp] + CO2 + Acyl-carrier protein (R04726, EC 2.3.1.179, 2.3.1.41). Catalysed by 3-oxoacyl-[acyl-carrier-protein] synthase I: fabB; 3-oxoacyl-[acyl-carrier-protein] synthase II: fabF.
Step 22: 3-Oxotetradecanoyl-[acp] <=> (3R)-3-Hydroxytetradecanoyl-[acyl-carrier protein]. (3R)-3-Hydroxytetradecanoyl-[acyl-carrier protein] + NADP+ <=> 3-Oxotetradecanoyl-[acp] + NADPH + H+ (R04566, EC 1.1.1.100). Catalysed by 3-oxoacyl-[acyl-carrier protein] reductase: fabG.
Step 23: (3R)-3-Hydroxytetradecanoyl-[acyl-carrier protein] <=> trans-Tetradec-2-enoyl-[acp]. (3R)-3-Hydroxytetradecanoyl-[acyl-carrier protein] <=> trans-Tetradec-2-enoyl-[acp] + H2O (R04568, EC 4.2.1.59). Catalysed by 3-hydroxyacyl-[acyl-carrier protein] dehydratase / trans-2-decenoyl-[acyl-carrier protein] isomerase: fabA; 3-hydroxyacyl-[acyl-carrier-protein] dehydratase: fabZ.
Step 24: trans-Tetradec-2-enoyl-[acp] <=> Tetradecanoyl-[acp]. Tetradecanoyl-[acp] + NAD+ <=> trans-Tetradec-2-enoyl-[acp] + NADH + H+ (R04966, EC 1.3.1.9). Catalysed by enoyl-[acyl-carrier protein] reductase I: fabI. Alternatively: Tetradecanoyl-[acp] + NADP+ <=> trans-Tetradec-2-enoyl-[acp] + NADPH + H+ (R04967, EC 1.3.1.10). Catalysed by enoyl-[acyl-carrier protein] reductase I: fabI.
Step 25: Tetradecanoyl-[acp] + Malonyl-[acyl-carrier protein] <=> 3-Oxohexadecanoyl-[acp]. Tetradecanoyl-[acp] + Malonyl-[acyl-carrier protein] <=> 3-Oxohexadecanoyl-[acp] + CO2 + Acyl-carrier protein (R04968, EC 2.3.1.179, 2.3.1.41). Catalysed by 3-oxoacyl-[acyl-carrier-protein] synthase I: fabB; 3-oxoacyl-[acyl-carrier-protein] synthase II: fabF.
Step 26: 3-Oxohexadecanoyl-[acp] <=> (3R)-3-Hydroxypalmitoyl-[acyl-carrier protein]. (3R)-3-Hydroxypalmitoyl-[acyl-carrier protein] + NADP+ <=> 3-Oxohexadecanoyl-[acp] + NADPH + H+ (R04543, EC 1.1.1.100). Catalysed by 3-oxoacyl-[acyl-carrier protein] reductase: fabG.
Step 27: (3R)-3-Hydroxypalmitoyl-[acyl-carrier protein] <=> trans-Hexadec-2-enoyl-[acp]. (3R)-3-Hydroxypalmitoyl-[acyl-carrier protein] <=> trans-Hexadec-2-enoyl-[acp] + H2O (R04544, EC 4.2.1.59). Catalysed by 3-hydroxyacyl-[acyl-carrier protein] dehydratase / trans-2-decenoyl-[acyl-carrier protein] isomerase: fabA; 3-hydroxyacyl-[acyl-carrier-protein] dehydratase: fabZ.
Step 28: trans-Hexadec-2-enoyl-[acp] <=> Hexadecanoyl-[acp]. Hexadecanoyl-[acp] + NAD+ <=> trans-Hexadec-2-enoyl-[acp] + NADH + H+ (R04969, EC 1.3.1.9). Catalysed by enoyl-[acyl-carrier protein] reductase I: fabI. Alternatively: Hexadecanoyl-[acp] + NADP+ <=> trans-Hexadec-2-enoyl-[acp] + NADPH + H+ (R04970, EC 1.3.1.10). Catalysed by enoyl-[acyl-carrier protein] reductase I: fabI.

Reaction sequence 2 (genes listed for only part of it)
Step 1: Palmitoyl-CoA <=> trans-Hexadec-2-enoyl-CoA. Palmitoyl-CoA + FAD <=> trans-Hexadec-2-enoyl-CoA + FADH2 (R01279, EC 1.3.8.7, 1.3.99.-). Catalysed by acyl-CoA dehydrogenase: SPC_0856; acyl-CoA dehydrogenase: fadE (SPC_0320).
Step 2: trans-Hexadec-2-enoyl-CoA <=> (S)-3-Hydroxyhexadecanoyl-CoA. (S)-3-Hydroxyhexadecanoyl-CoA <=> trans-Hexadec-2-enoyl-CoA + H2O (R04738, EC 4.2.1.17). Catalysed by 3-hydroxyacyl-CoA dehydrogenase / enoyl-CoA hydratase / 3-hydroxybutyryl-CoA epimerase: yfcX (SPC_1317); 3-hydroxyacyl-CoA dehydrogenase / enoyl-CoA hydratase / 3-hydroxybutyryl-CoA epimerase / enoyl-CoA isomerase: fadB (SPC_4090).
Step 3: (S)-3-Hydroxyhexadecanoyl-CoA <=> 3-Oxopalmitoyl-CoA. (S)-3-Hydroxyhexadecanoyl-CoA + NAD+ <=> 3-Oxopalmitoyl-CoA + NADH + H+ (R04737, EC 1.1.1.35). Catalysed by 3-hydroxyacyl-CoA dehydrogenase / enoyl-CoA hydratase / 3-hydroxybutyryl-CoA epimerase: yfcX; 3-hydroxyacyl-CoA dehydrogenase / enoyl-CoA hydratase / 3-hydroxybutyryl-CoA epimerase / enoyl-CoA isomerase: fadB.
Step 4: 3-Oxopalmitoyl-CoA <=> Tetradecanoyl-CoA + Acetyl-CoA. Tetradecanoyl-CoA + Acetyl-CoA <=> CoA + 3-Oxopalmitoyl-CoA (R03991, EC 2.3.1.16). Catalysed by acetyl-CoA acyltransferase: yfcY (SPC_1316), fadA (SPC_4089).
Step 5: Tetradecanoyl-CoA <=> trans-Tetradec-2-enoyl-CoA. Tetradecanoyl-CoA + FAD <=> trans-Tetradec-2-enoyl-CoA + FADH2 (R03990, EC 1.3.8.7, 1.3.99.-). Catalysed by acyl-CoA dehydrogenase: SPC_0856; acyl-CoA dehydrogenase: fadE.
Step 6: trans-Tetradec-2-enoyl-CoA <=> (S)-3-Hydroxytetradecanoyl-CoA. (S)-3-Hydroxytetradecanoyl-CoA <=> trans-Tetradec-2-enoyl-CoA + H2O (R04740, EC 4.2.1.17). Catalysed by 3-hydroxyacyl-CoA dehydrogenase / enoyl-CoA hydratase / 3-hydroxybutyryl-CoA epimerase: yfcX; 3-hydroxyacyl-CoA dehydrogenase / enoyl-CoA hydratase / 3-hydroxybutyryl-CoA epimerase / enoyl-CoA isomerase: fadB.
Step 7: (S)-3-Hydroxytetradecanoyl-CoA <=> 3-Oxotetradecanoyl-CoA. (S)-3-Hydroxytetradecanoyl-CoA + NAD+ <=> 3-Oxotetradecanoyl-CoA + NADH (R04739, EC 1.1.1.35). Catalysed by 3-hydroxyacyl-CoA dehydrogenase / enoyl-CoA hydratase / 3-hydroxybutyryl-CoA epimerase: yfcX; 3-hydroxyacyl-CoA dehydrogenase / enoyl-CoA hydratase / 3-hydroxybutyryl-CoA epimerase / enoyl-CoA isomerase: fadB.
Step 8: 3-Oxotetradecanoyl-CoA <=> Lauroyl-CoA + Acetyl-CoA. Lauroyl-CoA + Acetyl-CoA <=> CoA + 3-Oxotetradecanoyl-CoA (R03858, EC 2.3.1.16). Catalysed by acetyl-CoA acyltransferase: yfcY, fadA.
Step 9: Lauroyl-CoA <=> 2-trans-Dodecenoyl-CoA. Lauroyl-CoA + FAD <=> 2-trans-Dodecenoyl-CoA + FADH2 (R03857, EC 1.3.8.7, 1.3.99.-). Catalysed by acyl-CoA dehydrogenase: SPC_0856; acyl-CoA dehydrogenase: fadE.
Step 10: 2-trans-Dodecenoyl-CoA <=> (S)-3-Hydroxydodecanoyl-CoA. (S)-3-Hydroxydodecanoyl-CoA <=> 2-trans-Dodecenoyl-CoA + H2O (R04170, EC 4.2.1.17). Catalysed by 3-hydroxyacyl-CoA dehydrogenase / enoyl-CoA hydratase / 3-hydroxybutyryl-CoA epimerase: yfcX; 3-hydroxyacyl-CoA dehydrogenase / enoyl-CoA hydratase / 3-hydroxybutyryl-CoA epimerase / enoyl-CoA isomerase: fadB.
Step 11: (S)-3-Hydroxydodecanoyl-CoA <=> 3-Oxododecanoyl-CoA. (S)-3-Hydroxydodecanoyl-CoA + NAD+ <=> 3-Oxododecanoyl-CoA + NADH + H+ (R04741, EC 1.1.1.35). Catalysed by 3-hydroxyacyl-CoA dehydrogenase / enoyl-CoA hydratase / 3-hydroxybutyryl-CoA epimerase: yfcX; 3-hydroxyacyl-CoA dehydrogenase / enoyl-CoA hydratase / 3-hydroxybutyryl-CoA epimerase / enoyl-CoA isomerase: fadB.
Step 12: 3-Oxododecanoyl-CoA <=> Decanoyl-CoA + Acetyl-CoA. Decanoyl-CoA + Acetyl-CoA <=> CoA + 3-Oxododecanoyl-CoA (R04742, EC 2.3.1.16). Catalysed by acetyl-CoA acyltransferase: yfcY, fadA.
Step 13: Decanoyl-CoA <=> trans-Dec-2-enoyl-CoA. Decanoyl-CoA + FAD <=> trans-Dec-2-enoyl-CoA + FADH2 (R04754, EC 1.3.8.7, 1.3.99.-). Catalysed by acyl-CoA dehydrogenase: SPC_0856; acyl-CoA dehydrogenase: fadE.
Step 14: trans-Dec-2-enoyl-CoA <=> (S)-Hydroxydecanoyl-CoA. (S)-Hydroxydecanoyl-CoA <=> trans-Dec-2-enoyl-CoA + H2O (R04744, EC 4.2.1.17). Catalysed by 3-hydroxyacyl-CoA dehydrogenase / enoyl-CoA hydratase / 3-hydroxybutyryl-CoA epimerase: yfcX; 3-hydroxyacyl-CoA dehydrogenase / enoyl-CoA hydratase / 3-hydroxybutyryl-CoA epimerase / enoyl-CoA isomerase: fadB.
Step 15: (S)-Hydroxydecanoyl-CoA <=> 3-Oxodecanoyl-CoA. Reaction R04743. No gene is listed for this step.
Step 16: 3-Oxodecanoyl-CoA <=> Octanoyl-CoA + Acetyl-CoA. Octanoyl-CoA + Acetyl-CoA <=> CoA + 3-Oxodecanoyl-CoA (R03778, EC 2.3.1.16). Catalysed by acetyl-CoA acyltransferase: yfcY, fadA.
Step 17: Octanoyl-CoA <=> trans-Oct-2-enoyl-CoA. Octanoyl-CoA + FAD <=> trans-Oct-2-enoyl-CoA + FADH2 (R03777, EC 1.3.8.7, 1.3.99.-). Catalysed by acyl-CoA dehydrogenase: SPC_0856; acyl-CoA dehydrogenase: fadE.
Step 18: trans-Oct-2-enoyl-CoA <=> (S)-3-Hydroxyoctanoyl-CoA. (S)-3-Hydroxyoctanoyl-CoA <=> trans-Oct-2-enoyl-CoA + H2O (R04746, EC 4.2.1.17). Catalysed by 3-hydroxyacyl-CoA dehydrogenase / enoyl-CoA hydratase / 3-hydroxybutyryl-CoA epimerase: yfcX; 3-hydroxyacyl-CoA dehydrogenase / enoyl-CoA hydratase / 3-hydroxybutyryl-CoA epimerase / enoyl-CoA isomerase: fadB.
Step 19: (S)-3-Hydroxyoctanoyl-CoA <=> 3-Oxooctanoyl-CoA. (S)-3-Hydroxyoctanoyl-CoA + NAD+ <=> 3-Oxooctanoyl-CoA + NADH + H+ (R04745, EC 1.1.1.35). Catalysed by 3-hydroxyacyl-CoA dehydrogenase / enoyl-CoA hydratase / 3-hydroxybutyryl-CoA epimerase: yfcX; 3-hydroxyacyl-CoA dehydrogenase / enoyl-CoA hydratase / 3-hydroxybutyryl-CoA epimerase / enoyl-CoA isomerase: fadB.
Step 20: 3-Oxooctanoyl-CoA <=> Hexanoyl-CoA + Acetyl-CoA. Hexanoyl-CoA + Acetyl-CoA <=> CoA + 3-Oxooctanoyl-CoA (R04747, EC 2.3.1.16). Catalysed by acetyl-CoA acyltransferase: yfcY, fadA.
Step 21: Hexanoyl-CoA <=> trans-Hex-2-enoyl-CoA. Hexanoyl-CoA + FAD <=> trans-Hex-2-enoyl-CoA + FADH2 (R04751, EC 1.3.8.7, 1.3.99.-). Catalysed by acyl-CoA dehydrogenase: SPC_0856; acyl-CoA dehydrogenase: fadE.
Step 22: trans-Hex-2-enoyl-CoA <=> (S)-Hydroxyhexanoyl-CoA. (S)-Hydroxyhexanoyl-CoA <=> trans-Hex-2-enoyl-CoA + H2O (R04749, EC 4.2.1.17). Catalysed by 3-hydroxyacyl-CoA dehydrogenase / enoyl-CoA hydratase / 3-hydroxybutyryl-CoA epimerase: yfcX; 3-hydroxyacyl-CoA dehydrogenase / enoyl-CoA hydratase / 3-hydroxybutyryl-CoA epimerase / enoyl-CoA isomerase: fadB.
Step 23: (S)-Hydroxyhexanoyl-CoA <=> 3-Oxohexanoyl-CoA. (S)-Hydroxyhexanoyl-CoA + NAD+ <=> 3-Oxohexanoyl-CoA + NADH + H+ (R04748, EC 1.1.1.35). Catalysed by 3-hydroxyacyl-CoA dehydrogenase / enoyl-CoA hydratase / 3-hydroxybutyryl-CoA epimerase: yfcX; 3-hydroxyacyl-CoA dehydrogenase / enoyl-CoA hydratase / 3-hydroxybutyryl-CoA epimerase / enoyl-CoA isomerase: fadB.
Step 24: 3-Oxohexanoyl-CoA <=> Butanoyl-CoA + Acetyl-CoA. Acetyl-CoA + Butanoyl-CoA <=> CoA + 3-Oxohexanoyl-CoA (R01177, EC 2.3.1.16, 2.3.1.9). Catalysed by acetyl-CoA C-acetyltransferase: yqeF (SPC_3078); acetyl-CoA acyltransferase: yfcY, fadA.
Step 25: Butanoyl-CoA <=> Crotonoyl-CoA. Butanoyl-CoA + FAD <=> FADH2 + Crotonoyl-CoA (R01175, EC 1.3.8.7, 1.3.99.-). Catalysed by acyl-CoA dehydrogenase: SPC_0856; acyl-CoA dehydrogenase: fadE.
Step 26: Crotonoyl-CoA <=> (S)-3-Hydroxybutanoyl-CoA. (S)-3-Hydroxybutanoyl-CoA <=> Crotonoyl-CoA + H2O (R03026, EC 4.2.1.17). Catalysed by 3-hydroxyacyl-CoA dehydrogenase / enoyl-CoA hydratase / 3-hydroxybutyryl-CoA epimerase: yfcX; 3-hydroxyacyl-CoA dehydrogenase / enoyl-CoA hydratase / 3-hydroxybutyryl-CoA epimerase / enoyl-CoA isomerase: fadB.
Step 27: (S)-3-Hydroxybutanoyl-CoA <=> Acetoacetyl-CoA. (S)-3-Hydroxybutanoyl-CoA + NAD+ <=> Acetoacetyl-CoA + NADH + H+ (R01975, EC 1.1.1.35). Catalysed by 3-hydroxyacyl-CoA dehydrogenase / enoyl-CoA hydratase / 3-hydroxybutyryl-CoA epimerase: yfcX; 3-hydroxyacyl-CoA dehydrogenase / enoyl-CoA hydratase / 3-hydroxybutyryl-CoA epimerase / enoyl-CoA isomerase: fadB.
Step 28: Acetoacetyl-CoA <=> Acetyl-CoA. 2 Acetyl-CoA <=> CoA + Acetoacetyl-CoA (R00238, EC 2.3.1.16, 2.3.1.9). Catalysed by acetyl-CoA C-acetyltransferase: yqeF; acetyl-CoA acyltransferase: yfcY, fadA.

Reaction sequence 3 (genes listed for only part of it)
Step 1: GTP <=> Formamidopyrimidine nucleoside triphosphate. GTP + H2O <=> Formamidopyrimidine nucleoside triphosphate (R00428, EC 3.5.4.16). Catalysed by GTP cyclohydrolase IA: folE (SPC_1509).
Step 2: Formamidopyrimidine nucleoside triphosphate <=> 2,5-Diaminopyrimidine nucleoside triphosphate. Formamidopyrimidine nucleoside triphosphate + H2O <=> 2,5-Diaminopyrimidine nucleoside triphosphate + Formate (R05046, EC 3.5.4.16). Catalysed by GTP cyclohydrolase IA: folE.
Step 3: 2,5-Diaminopyrimidine nucleoside triphosphate <=> 2,5-Diamino-6-(5'-triphosphoryl-3',4'-trihydroxy-2'-oxopentyl)-amino-4-oxopyrimidine (R05048, EC 3.5.4.16). Catalysed by GTP cyclohydrolase IA: folE.
Step 4: 2,5-Diamino-6-(5'-triphosphoryl-3',4'-trihydroxy-2'-oxopentyl)-amino-4-oxopyrimidine <=> 7,8-Dihydroneopterin 3'-triphosphate. 7,8-Dihydroneopterin 3'-triphosphate + H2O <=> 2,5-Diamino-6-(5'-triphosphoryl-3',4'-trihydroxy-2'-oxopentyl)-amino-4-oxopyrimidine (R04639, EC 3.5.4.16). Catalysed by GTP cyclohydrolase IA: folE.
Step 5: 7,8-Dihydroneopterin 3'-triphosphate <=> Dihydroneopterin phosphate. 7,8-Dihydroneopterin 3'-triphosphate + H2O <=> Dihydroneopterin phosphate + Diphosphate (R04638, EC 3.6.1.67). Catalysed by dihydroneopterin triphosphate diphosphatase: ntpA (SPC_1813).
Step 6: Dihydroneopterin phosphate <=> 7,8-Dihydroneopterin. Reaction R04621. No gene is listed for this step.
Step 7: 7,8-Dihydroneopterin <=> 6-(Hydroxymethyl)-7,8-dihydropterin. 7,8-Dihydroneopterin <=> Glycolaldehyde + 6-(Hydroxymethyl)-7,8-dihydropterin (R03504, EC 4.1.2.25). Catalysed by 7,8-dihydroneopterin aldolase/epimerase/oxygenase: folB (SPC_3282).
Step 8: 6-(Hydroxymethyl)-7,8-dihydropterin <=> 6-Hydroxymethyl-7,8-dihydropterin diphosphate. ATP + 6-(Hydroxymethyl)-7,8-dihydropterin <=> AMP + 6-Hydroxymethyl-7,8-dihydropterin diphosphate (R03503, EC 2.7.6.3). Catalysed by 2-amino-4-hydroxy-6-hydroxymethyldihydropteridine diphosphokinase: folK (SPC_0197).
Step 9: From the product of step 7: 6-(Hydroxymethyl)-7,8-dihydropterin <=> Dihydropteroate. 6-(Hydroxymethyl)-7,8-dihydropterin + 4-Aminobenzoate <=> Dihydropteroate + H2O (R03066, EC 2.5.1.15). Catalysed by dihydropteroate synthase: folP (SPC_3363).
Step 10: From the product of step 8: 6-Hydroxymethyl-7,8-dihydropterin diphosphate <=> Dihydropteroate. 6-Hydroxymethyl-7,8-dihydropterin diphosphate + 4-Aminobenzoate <=> Diphosphate + Dihydropteroate (R03067, EC 2.5.1.15). Catalysed by dihydropteroate synthase: folP.
Step 11: Dihydropteroate <=> Dihydrofolate. ATP + Dihydropteroate + L-Glutamate <=> ADP + Orthophosphate + Dihydrofolate (R02237, EC 6.3.2.12, 6.3.2.17). Catalysed by dihydrofolate synthase / folylpolyglutamate synthase: folC (SPC_1340).
Step 12: Dihydrofolate <=> Tetrahydrofolate. Tetrahydrofolate + NAD+ <=> Dihydrofolate + NADH + H+ (R00936, EC 1.5.1.3). Catalysed by dihydrofolate reductase: folA (SPC_0094). Alternatively: Tetrahydrofolate + NADP+ <=> Dihydrofolate + NADPH + H+ (R00939, EC 1.5.1.3). Catalysed by dihydrofolate reductase: folA.

Reaction sequence 4
Step 1: 5-Phospho-alpha-D-ribose 1-diphosphate + L-Glutamine <=> 5-Phosphoribosylamine. 5-Phosphoribosylamine + Diphosphate + L-Glutamate <=> L-Glutamine + 5-Phospho-alpha-D-ribose 1-diphosphate + H2O (R01072, EC 2.4.2.14). Catalysed by amidophosphoribosyltransferase: purF (SPC_1344).
Step 2: 5-Phosphoribosylamine <=> 5'-Phosphoribosylglycinamide. ATP + 5-Phosphoribosylamine + Glycine <=> ADP + Orthophosphate + 5'-Phosphoribosylglycinamide (R04144, EC 6.3.4.13). Catalysed by phosphoribosylamine---glycine ligase: purD (SPC_4006).
Step 3: 5'-Phosphoribosylglycinamide <=> 5'-Phosphoribosyl-N-formylglycinamide. 10-Formyltetrahydrofolate + 5'-Phosphoribosylglycinamide <=> Tetrahydrofolate + 5'-Phosphoribosyl-N-formylglycinamide (R04325, EC 2.1.2.2). Catalysed by phosphoribosylglycinamide formyltransferase 1: purN (SPC_1156). Alternatively: Formate + ATP + 5'-Phosphoribosylglycinamide <=> ADP + Orthophosphate + 5'-Phosphoribosyl-N-formylglycinamide (R06974, EC 6.3.1.21). Catalysed by phosphoribosylglycinamide formyltransferase 2: purT (SPC_1833).
Step 4: 5'-Phosphoribosyl-N-formylglycinamide <=> 2-(Formamido)-N1-(5'-phosphoribosyl)acetamidine. ATP + 5'-Phosphoribosyl-N-formylglycinamide + L-Glutamine + H2O <=> ADP + Orthophosphate + 2-(Formamido)-N1-(5'-phosphoribosyl)acetamidine + L-Glutamate (R04463, EC 6.3.5.3). Catalysed by phosphoribosylformylglycinamidine synthase: purG (SPC_1085).
Step 5: 2-(Formamido)-N1-(5'-phosphoribosyl)acetamidine <=> Aminoimidazole ribotide. ATP + 2-(Formamido)-N1-(5'-phosphoribosyl)acetamidine <=> ADP + Orthophosphate + Aminoimidazole ribotide (R04208, EC 6.3.3.1). Catalysed by phosphoribosylformylglycinamidine cyclo-ligase: purM (SPC_1157).
Step 6: Aminoimidazole ribotide <=> 5-Carboxyamino-1-(5-phospho-D-ribosyl)imidazole. ATP + Aminoimidazole ribotide + HCO3- <=> ADP + Orthophosphate + 5-Carboxyamino-1-(5-phospho-D-ribosyl)imidazole (R07404, EC 6.3.4.18). Catalysed by 5-(carboxyamino)imidazole ribonucleotide synthase: purK (SPC_0547).
Step 7: 5-Carboxyamino-1-(5-phospho-D-ribosyl)imidazole <=> 1-(5-Phospho-D-ribosyl)-5-amino-4-imidazolecarboxylate (R07405, EC 5.4.99.18). Catalysed by 5-(carboxyamino)imidazole ribonucleotide mutase: purE (SPC_0548).
Step 8: 1-(5-Phospho-D-ribosyl)-5-amino-4-imidazolecarboxylate <=> 1-(5'-Phosphoribosyl)-5-amino-4-(N-succinocarboxamide)-imidazole. ATP + 1-(5-Phospho-D-ribosyl)-5-amino-4-imidazolecarboxylate + L-Aspartate <=> ADP + Orthophosphate + 1-(5'-Phosphoribosyl)-5-amino-4-(N-succinocarboxamide)-imidazole (R04591, EC 6.3.2.6). Catalysed by phosphoribosylaminoimidazole-succinocarboxamide synthase: purC (SPC_1172).
Step 9: 1-(5'-Phosphoribosyl)-5-amino-4-(N-succinocarboxamide)-imidazole <=> 1-(5'-Phosphoribosyl)-5-amino-4-imidazolecarboxamide. 1-(5'-Phosphoribosyl)-5-amino-4-(N-succinocarboxamide)-imidazole <=> Fumarate + 1-(5'-Phosphoribosyl)-5-amino-4-imidazolecarboxamide (R04559, EC 4.3.2.2). Catalysed by adenylosuccinate lyase: purB (SPC_2512).
Step 10: 1-(5'-Phosphoribosyl)-5-amino-4-imidazolecarboxamide <=> 1-(5'-Phosphoribosyl)-5-formamido-4-imidazolecarboxamide. 10-Formyltetrahydrofolate + 1-(5'-Phosphoribosyl)-5-amino-4-imidazolecarboxamide <=> Tetrahydrofolate + 1-(5'-Phosphoribosyl)-5-formamido-4-imidazolecarboxamide (R04560, EC 2.1.2.3). Catalysed by phosphoribosylaminoimidazolecarboxamide formyltransferase / IMP cyclohydrolase: purH (SPC_4007).
Step 11: 1-(5'-Phosphoribosyl)-5-formamido-4-imidazolecarboxamide <=> IMP. IMP + H2O <=> 1-(5'-Phosphoribosyl)-5-formamido-4-imidazolecarboxamide (R01127, EC 3.5.4.10). Catalysed by phosphoribosylaminoimidazolecarboxamide formyltransferase / IMP cyclohydrolase: purH.

Reaction sequence 5
Step 1: beta-D-Glucose 6-phosphate <=> D-Glucono-1,5-lactone 6-phosphate. beta-D-Glucose 6-phosphate + NADP+ <=> D-Glucono-1,5-lactone 6-phosphate + NADPH + H+ (R02736, EC 1.1.1.363, 1.1.1.49). Catalysed by glucose-6-phosphate 1-dehydrogenase: zwf (SPC_1830). Alternatively: beta-D-Glucose 6-phosphate + NAD+ <=> D-Glucono-1,5-lactone 6-phosphate + NADH + H+ (R10907, EC 1.1.1.363). Catalysed by glucose-6-phosphate 1-dehydrogenase: zwf.
Step 2: D-Glucono-1,5-lactone 6-phosphate <=> 6-Phospho-D-gluconate. D-Glucono-1,5-lactone 6-phosphate + H2O <=> 6-Phospho-D-gluconate (R02035, EC 3.1.1.31). Catalysed by 6-phosphogluconolactonase: ybhE (SPC_0781).
Step 3: 6-Phospho-D-gluconate <=> D-Ribulose 5-phosphate. 6-Phospho-D-gluconate + NADP+ <=> D-Ribulose 5-phosphate + CO2 + NADPH + H+ (R01528, EC 1.1.1.44). Catalysed by 6-phosphogluconate dehydrogenase: gnd (SPC_1631). Alternatively: 6-Phospho-D-gluconate + NAD+ <=> D-Ribulose 5-phosphate + CO2 + NADH + H+ (R10221, EC 1.1.1.343). Catalysed by 6-phosphogluconate dehydrogenase: gnd.
Step 4: D-Ribulose 5-phosphate <=> D-Xylulose 5-phosphate (R01529, EC 5.1.3.1). Catalysed by ribulose-phosphate 3-epimerase: rpe (SPC_3552), SPC_4186.
Step 5: From the product of step 3: D-Ribulose 5-phosphate <=> D-Ribose 5-phosphate. D-Ribose 5-phosphate <=> D-Ribulose 5-phosphate (R01056, EC 5.3.1.6). Catalysed by ribose 5-phosphate isomerase A: rpiA (SPC_3124).
Step 6: D-Ribose 5-phosphate + D-Xylulose 5-phosphate <=> Sedoheptulose 7-phosphate + D-Glyceraldehyde 3-phosphate. Sedoheptulose 7-phosphate + D-Glyceraldehyde 3-phosphate <=> D-Ribose 5-phosphate + D-Xylulose 5-phosphate (R01641, EC 2.2.1.1). Catalysed by transketolase: tktB (SPC_1186), SPC_1366, SPC_1367, tktA (SPC_3139).
Step 7: Sedoheptulose 7-phosphate + D-Glyceraldehyde 3-phosphate <=> D-Erythrose 4-phosphate + D-Fructose 6-phosphate (R08575, EC 2.2.1.2). Catalysed by transaldolase: talB (SPC_0007), talA (SPC_1187).
Step 8: D-Erythrose 4-phosphate + D-Xylulose 5-phosphate <=> D-Fructose 6-phosphate + D-Glyceraldehyde 3-phosphate. D-Fructose 6-phosphate + D-Glyceraldehyde 3-phosphate <=> D-Erythrose 4-phosphate + D-Xylulose 5-phosphate (R01067, EC 2.2.1.1). Catalysed by transketolase: tktB, SPC_1366, SPC_1367, tktA.

The pathway described above: Metabolic pathways - Salmonella enterica subsp. enterica serovar Paratyphi C
KEGG pathway sei01100
Class: Pathway map
